Organism: Mus musculus
Category: Metabolic

## Description
A triglyceride (TG, triacylglycerol, TAG, or triacylglyceride) is an ester derived from glycerol and three fatty acids. Triglycerides are the main constituents of body fat in humans and other animals, as well as vegetable fat. They are also present in the blood to enable the bidirectional transference of adipose fat and blood glucose from the liver, and are a major component of human skin oils (Wikipedia). De novo biosynthesis of triglycerides is also known as the phosphatidic acid pathway, and it is mainly associated with the liver and adipose tissue. All membrane-localized enzymes are coloured dark green in the image. First, dihydroxyacetone phosphate (or glycerone phosphate) from glycolysis is used by the cytosolic enzyme glycerol-3-phosphate dehydrogenase [NAD(+)] to synthesize sn-glycerol 3-phosphate. Second, the mitochondrial outer membrane enzyme glycerol-3-phosphate acyltransferase esterifies an acyl-group to the sn-1 position of sn-glycerol 3-phosphate to form 1-acyl-sn-glycerol 3-phosphate (lysophosphatidic acid or LPA). The next three steps are localized to the endoplasmic reticulum membrane. The enzyme 1-acyl-sn-glycerol-3-phosphate acyltransferase converts LPA into phosphatidic acid (1,2-diacyl-sn-glycerol 3-phosphate) by esterifying an acyl-group to the sn-2 position of the glycerol backbone. Next, magnesium-dependent phosphatidate phosphatase catalyzes the conversion of phosphatidic acid into diacylglycerol. Last, the enzyme diacylglycerol O-acyltransferase synthesizes triacylglycerol from diacylglycerol and a fatty acyl-CoA.

## Reactions and transport
1. NADH + Dihydroxyacetone phosphate + Hydrogen Ion => NAD + Glycerol 3-phosphate; catalyst: Glycerol-3-phosphate dehydrogenase [NAD(+)], cytoplasmic (Gpd1)
2. Decanoyl-CoA + Glycerol 3-phosphate => Coenzyme A + LPA(10:0/0:0); catalyst: Glycerol-3-phosphate acyltransferase 1, mitochondrial (Gpam)
3. Transport: LPA(10:0/0:0) [Mitochondrial Outer Membrane] => LPA(10:0/0:0) [Endoplasmic Reticulum Membrane]
4. Heptadecanoyl-CoA + LPA(10:0/0:0) => Coenzyme A + PA(10:0/17:0); catalyst: 1-acyl-sn-glycerol-3-phosphate acyltransferase beta (Agpat2)
5. PA(10:0/17:0) + Water => DG(10:0/17:0/0:0) + Phosphate; catalyst: Phosphatidate phosphatase LPIN1 (Lpin1)
6. DG(10:0/17:0/0:0) + Isononadecanoyl-CoA => Coenzyme A + TG(10:0/17:0/i-19:0); catalyst: Diacylglycerol O-acyltransferase 1 (Dgat1)

## Linked pathways
Glycolysis via Dihydroxyacetone phosphate

## Proteins
Diacylglycerol O-acyltransferase 1 (Dgat1, Q9Z2A7); Glycerol-3-phosphate acyltransferase 1, mitochondrial (Gpam, Q61586); Phosphatidate phosphatase LPIN1 (Lpin1, Q91ZP3); 1-acyl-sn-glycerol-3-phosphate acyltransferase beta (Agpat2, Q8K3K7); Glycerol-3-phosphate dehydrogenase [NAD(+)], cytoplasmic (Gpd1, P13707)

## Metabolites
Coenzyme A; DG(10:0/17:0/0:0); Decanoyl-CoA; Dihydroxyacetone phosphate; Glycerol 3-phosphate; Heptadecanoyl-CoA; Hydrogen Ion; Isononadecanoyl-CoA; LPA(10:0/0:0); NAD; NADH; PA(10:0/17:0); Phosphate; TG(10:0/17:0/i-19:0); Water

Pathway: De Novo Triacylglycerol Biosynthesis TG(10:0/17:0/i-19:0) (SMP0101354, PW102394)